One subsystem of Leptolyngbya_sp.O-77 (paromita98/RECONSTRUCTION-OF-GENOME-SCALE-METABOLIC-MODEL), a genome-scale metabolic model of an organism or community that the file does not name: 58 reactions and 13 genes.

reaction | equation | compartment | EC | gene rule | PMID
2,5-dioxopentanoate:NADP+ 5-oxidoreductase | H2O + NADP + 2,5-Dioxopentanoate <=> 2 H+ + 2-Oxoglutarate + NADPH | cytosol | 1.2.1.26 | NZ_AP017367_1_1610147_1608759 or NZ_AP017367_1_2937659_2939098 or NZ_AP017367_1_3377048_3378463 or NZ_AP017367_1_3406301_3404772 or NZ_AP017367_1_834829_833447 | -
Ethanol:NAD+ oxidoreductase | NAD + Ethanol <=> H+ + NADH + Acetaldehyde | cytosol | 1.1.1.1 | NZ_AP017367_1_4647411_4644808 | -
Acetaldehyde:NAD+ oxidoreductase | H2O + NAD + Acetaldehyde => 2 H+ + NADH + Acetate | cytosol | 1.2.1.5 | NZ_AP017367_1_1610147_1608759 or NZ_AP017367_1_2937653_2939086 or NZ_AP017367_1_3377051_3378466 or NZ_AP017367_1_3406301_3404772 or NZ_AP017367_1_834829_833447 | -
3-aminopropanal:NAD+ oxidoreductase | 2 H+ + NADH + beta-Alanine <=> H2O + NAD + 3-Aminopropanal | cytosol | 1.2.1.5 | NZ_AP017367_1_1610147_1608759 or NZ_AP017367_1_2937653_2939086 or NZ_AP017367_1_3377051_3378466 or NZ_AP017367_1_3406301_3404772 or NZ_AP017367_1_834844_833453 | -
Glycerol:NAD+ oxidoreductase | NAD + Glycerol <=> H+ + NADH + D-Glyceraldehyde | cytosol | 1.1.1.1 | NZ_AP017367_1_4647411_4644808 | -
D-Glyceraldehyde:NAD+ oxidoreductase | H2O + NAD + D-Glyceraldehyde => 2 H+ + NADH + Glycerate | cytosol | 1.2.1.3, 1.1.1.70 | NZ_AP017367_1_1610147_1608759 or NZ_AP017367_1_2937653_2939086 or NZ_AP017367_1_3377048_3378463 or NZ_AP017367_1_3406301_3404772 or NZ_AP017367_1_834829_833447 | -
4-Aminobutyraldehyde:NAD+ oxidoreductase | H2O + NADP + 4-Aminobutanal => 2 H+ + NADPH + GABA | cytosol | 1.2.1.3, 1.1.1.70 | NZ_AP017367_1_1610147_1608759 or NZ_AP017367_1_2937653_2939086 or NZ_AP017367_1_3377048_3378463 or NZ_AP017367_1_3406301_3404772 or NZ_AP017367_1_834829_833447 | -
Retinol:NAD+ oxidoreductase | NAD + Retinol <=> H+ + NADH + Retinal | cytosol | 1.1.1.1 | NZ_AP017367_1_4647411_4644808 | -
Tryptamine:oxygen oxidoreductase(deaminating)(flavin-containing) | H2O + O2 + Tryptamine => NH3 + H2O2 + Indoleacetaldehyde | cytosol | 1.4.3.22 | NZ_AP017367_1_2337807_2335879 or NZ_AP017367_1_3913643_3914974 | -
Indole-3-acetaldehyde:NAD+ oxidoreductase | H2O + NAD + Indoleacetaldehyde <=> 2 H+ + NADH + Indoleacetate | cytosol | 1.2.1.3, 1.1.1.70 | NZ_AP017367_1_1610147_1608759 or NZ_AP017367_1_2937653_2939086 or NZ_AP017367_1_3377048_3378463 or NZ_AP017367_1_3406301_3404772 or NZ_AP017367_1_834829_833447 | -
Propane-1,3-diol:NAD+ 1-oxidoreductase | H+ + NADH + Propanal <=> NAD + Optal | cytosol | 1.1.1.1 | NZ_AP017367_1_4647411_4644808 | -
Tyramine:oxygen oxidoreductase(deaminating)(flavin-containing) | H2O + O2 + Tyramine => NH3 + H2O2 + 4-Hydroxyphenylacetaldehyde | cytosol | 1.4.3.21, 1.4.3.4, 1.4.3.9 | NZ_AP017367_1_2337807_2335879 or NZ_AP017367_1_3913643_3914974 | -
4-Hydroxyphenylethanol:NAD+ oxidoreductase | NAD + Tyrosol <=> H+ + NADH + 4-Hydroxyphenylacetaldehyde | cytosol | 1.1.1.1 | NZ_AP017367_1_4647411_4644808 | -
Aminoacetone:oxygen oxidoreductase(deaminating)(flavin-containing) | H2O + O2 + Aminoacetone => NH3 + 2-Oxopropanal + H2O2 | cytosol | 1.4.3.21, 1.4.3.4, 1.4.3.9 | NZ_AP017367_1_2337807_2335879 or NZ_AP017367_1_3913643_3914974 | -
4-[(1R)-2-Amino-1-hydroxyethyl]-1,2-benzenediol:oxygen oxidoreductase(deaminating)(flavin-containing) | H2O + O2 + Arterenol => NH3 + H2O2 + 3,4-Dihydroxymandelaldehyde | cytosol | 1.4.3.21, 1.4.3.4, 1.4.3.9 | NZ_AP017367_1_2337807_2335879 or NZ_AP017367_1_3913643_3914974 | -
3,4-Dihydroxyphenylethyleneglycol:NAD+ oxidoreductase | NAD + 3,4-Dihydroxyphenylethyleneglycol <=> H+ + NADH + 3,4-Dihydroxymandelaldehyde | cytosol | 1.1.1.1 | NZ_AP017367_1_4647411_4644808 | -
3,4-Dihydroxymandelaldehyde:NAD+ oxidoreductase | H2O + NAD + 3,4-Dihydroxymandelaldehyde <=> 2 H+ + NADH + Dihydroxymandelic acid | cytosol | 1.2.1.5 | NZ_AP017367_1_1610147_1608759 or NZ_AP017367_1_2937653_2939086 or NZ_AP017367_1_3377051_3378466 or NZ_AP017367_1_3406301_3404772 or NZ_AP017367_1_834829_833447 | -
4-aminobutanal:NAD+ 1-oxidoreductase | H2O + NAD + 4-Aminobutanal => 2 H+ + NADH + GABA | cytosol | 1.2.1.19, 1.5.1.35 | NZ_AP017367_1_1610147_1608759 or NZ_AP017367_1_2937653_2939086 or NZ_AP017367_1_3377048_3378463 or NZ_AP017367_1_3406301_3404772 or NZ_AP017367_1_834844_833453 | -
Phenylethylalcohol:NAD+ oxidoreductase | NAD + 2-phenylethanol <=> H+ + NADH + alpha-Tolualdehyde | cytosol | 1.1.1.1 | NZ_AP017367_1_4647411_4644808 | -
Phenethylamine:oxygen oxidoreductase (deaminating) | H2O + O2 + Phenethylamine => NH3 + H2O2 + alpha-Tolualdehyde | cytosol | 1.4.3.21, 1.4.3.4, 1.4.3.9 | NZ_AP017367_1_2337807_2335879 or NZ_AP017367_1_3913643_3914974 | -
5-Hydroxytryptamine:oxygen oxidoreductase(deaminating)(flavin-containing) | H2O + O2 + Serotonin => NH3 + H2O2 + 5-Hydroxyindoleacetaldehyde | cytosol | 1.4.3.21, 1.4.3.4, 1.4.3.9 | NZ_AP017367_1_2337807_2335879 or NZ_AP017367_1_3913643_3914974 | -
5-Hydroxyindoleacetaldehyde:NAD+ oxidoreductase | H2O + NAD + 5-Hydroxyindoleacetaldehyde <=> 2 H+ + NADH + 5-Hydroxyindoleacetate | cytosol | 1.2.1.3, 1.1.1.70 | NZ_AP017367_1_1610147_1608759 or NZ_AP017367_1_2937653_2939086 or NZ_AP017367_1_3377048_3378463 or NZ_AP017367_1_3406301_3404772 or NZ_AP017367_1_834829_833447 | -
4-[(1R)-1-Hydroxy-2-(methylamino)ethyl]-1,2-benzenediol:oxygen oxidoreductase(deaminating)(flavin-containing) | H2O + O2 + L-Adrenaline => H2O2 + Methanamine + 3,4-Dihydroxymandelaldehyde | cytosol | 1.4.3.21, 1.4.3.4, 1.4.3.9 | NZ_AP017367_1_2337807_2335879 or NZ_AP017367_1_3913643_3914974 | -
2-Propyn-1-al:NAD+ oxidoreductase | H2O + NAD + 2-Propyn-1-al <=> 2 H+ + NADH + Propynoate | cytosol | 1.2.1.3, 1.1.1.70 | NZ_AP017367_1_1610147_1608759 or NZ_AP017367_1_2937653_2939086 or NZ_AP017367_1_3377048_3378463 or NZ_AP017367_1_3406301_3404772 or NZ_AP017367_1_834829_833447 | -
D-Glucuronolactone:NAD+ oxidoreductase | 2 H2O + NAD + Glucurone => 3 H+ + NADH + D-Glucarate | cytosol | 1.2.1.3, 1.1.1.70 | NZ_AP017367_1_1610147_1608759 or NZ_AP017367_1_2937653_2939086 or NZ_AP017367_1_3377048_3378463 or NZ_AP017367_1_3406301_3404772 or NZ_AP017367_1_834829_833447 | -
4-Trimethylammoniobutanal:NAD+ 1-oxidoreductase | H2O + NAD + 4-Trimethylammoniobutanal <=> 2 H+ + NADH + gamma-butyrobetaine | cytosol | 1.2.1.47 | NZ_AP017367_1_1610186_1608744 or NZ_AP017367_1_2937653_2939086 or NZ_AP017367_1_3377036_3378457 or NZ_AP017367_1_3406301_3404772 or NZ_AP017367_1_834829_833447 | -
(S)-Methylmalonate semialdehyde:NAD+ oxidoreductase | H2O + NAD + 3-Oxo-2-methylpropanoate <=> 2 H+ + NADH + Methylmalonate | cytosol | 1.2.1.3, 1.1.1.70 | NZ_AP017367_1_1610147_1608759 or NZ_AP017367_1_2937653_2939086 or NZ_AP017367_1_3377048_3378463 or NZ_AP017367_1_3406301_3404772 or NZ_AP017367_1_834829_833447 | -
N-Acetylputrescine:oxygen oxidoreductase(deaminating)(flavin-containing) | H2O + O2 + N-Acetylputrescine => NH3 + H2O2 + N4-Acetylaminobutanal | cytosol | 1.4.3.21, 1.4.3.4, 1.4.3.9 | NZ_AP017367_1_2337807_2335879 or NZ_AP017367_1_3913643_3914974 | -
N4-Acetylaminobutanal:NAD+ oxidoreductase | H2O + NAD + N4-Acetylaminobutanal <=> 2 H+ + NADH + 4-Acetamidobutanoate | cytosol | 1.2.1.3, 1.1.1.70 | NZ_AP017367_1_1610147_1608759 or NZ_AP017367_1_2937653_2939086 or NZ_AP017367_1_3377048_3378463 or NZ_AP017367_1_3406301_3404772 or NZ_AP017367_1_834829_833447 | -
Imidazole acetaldehyde:NAD+ oxidoreductase | H2O + NAD + Imidazole acetaldehyde <=> 2 H+ + NADH + 4-Imidazoleacetate | cytosol | 1.2.1.3, 1.1.1.70 | NZ_AP017367_1_1610147_1608759 or NZ_AP017367_1_2937653_2939086 or NZ_AP017367_1_3377048_3378463 or NZ_AP017367_1_3406301_3404772 or NZ_AP017367_1_834829_833447 | -
4-(2-Aminoethyl)-1,2-benzenediol:oxygen oxidoreductase(deaminating)(flavin-containing) | H2O + O2 + Dopamine => NH3 + H2O2 + Protocatechuatealdehyde | cytosol | 1.4.3.21, 1.4.3.4, 1.4.3.9 | NZ_AP017367_1_2337807_2335879 or NZ_AP017367_1_3913643_3914974 | -
3,4-Dihydroxyphenylacetaldehyde:NAD+ oxidoreductase | H2O + NAD + Protocatechuatealdehyde <=> 2 H+ + NADH + Homoprotocatechuate | cytosol | 1.2.1.5 | NZ_AP017367_1_1610147_1608759 or NZ_AP017367_1_2937653_2939086 or NZ_AP017367_1_3377051_3378466 or NZ_AP017367_1_3406301_3404772 or NZ_AP017367_1_834844_833453 | -
N-Methylhistamine:oxygen oxidoreductase (deaminating) (copper-containing) | H2O + O2 + 3-Methylhistamine => NH3 + H2O2 + Methylimidazoleacetaldehyde | cytosol | 1.4.3.21, 1.4.3.4, 1.4.3.9 | NZ_AP017367_1_2337807_2335879 or NZ_AP017367_1_3913643_3914974 | -
rxn03282 | NAD + 5beta-Cholestane-3alpha,7alpha,26-triol <=> H+ + NADH + 3alpha,7alpha-Dihydroxy-5beta-cholestan-26-al | cytosol | 1.1.1.1 | NZ_AP017367_1_4647411_4644808 | -
3alpha,7alpha-Dihydroxy-5beta-cholestan-26-al:NAD+ oxidoreductase | H2O + NAD + 3alpha,7alpha-Dihydroxy-5beta-cholestan-26-al <=> 2 H+ + NADH + 3alpha,7alpha-Dihydroxy-5beta-cholestanate | cytosol | 1.2.1.3, 1.1.1.70 | NZ_AP017367_1_1610147_1608759 or NZ_AP017367_1_2937653_2939086 or NZ_AP017367_1_3377048_3378463 or NZ_AP017367_1_3406301_3404772 or NZ_AP017367_1_834829_833447 | -
3-Methoxytyramine:oxygen oxidoreductase (deaminating) (copper-containing) | H2O + O2 + 3-Methoxytyramine => NH3 + H2O2 + 3-Methoxy-4-hydroxyphenylacetaldehyde | cytosol | 1.4.3.21, 1.4.3.4, 1.4.3.9 | NZ_AP017367_1_2337807_2335879 or NZ_AP017367_1_3913643_3914974 | -
L-Normetanephrine:oxygen oxidoreductase (deaminating) (copper-containing) | H2O + O2 + L-Normetanephrine => NH3 + H2O2 + 3-Methoxy-4-hydroxyphenylglycolaldehyde | cytosol | 1.4.3.21, 1.4.3.4, 1.4.3.9 | NZ_AP017367_1_2337807_2335879 or NZ_AP017367_1_3913643_3914974 | -
3-Methoxy-4-hydroxyphenylglycolaldehyde:NAD+ oxidoreductase | H2O + NAD + 3-Methoxy-4-hydroxyphenylglycolaldehyde <=> 2 H+ + NADH + Vanillylmandelic acid | cytosol | 1.2.1.5 | NZ_AP017367_1_1610147_1608759 or NZ_AP017367_1_2937653_2939086 or NZ_AP017367_1_3377051_3378466 or NZ_AP017367_1_3406301_3404772 or NZ_AP017367_1_834829_833447 | -
L-Metanephrine:oxygen oxidoreductase (deaminating) (flavin-containing) | H2O + O2 + L-Metanephrine => H2O2 + Methanamine + 3-Methoxy-4-hydroxyphenylglycolaldehyde | cytosol | 1.4.3.21, 1.4.3.4, 1.4.3.9 | NZ_AP017367_1_2337807_2335879 or NZ_AP017367_1_3913643_3914974 | -
3-Hydroxykynurenamine:oxygen oxidoreductase(deaminating)(flavin-containing) | O2 + 3-Hydroxykynurenamine => NH3 + H2O2 + Quinoline-4,8-diol | cytosol | 1.4.3.21, 1.4.3.4, 1.4.3.9 | NZ_AP017367_1_2337807_2335879 or NZ_AP017367_1_3913643_3914974 | -
5-Hydroxykynurenamine:oxygen oxidoreductase(deaminating)(flavin-containing) | O2 + 5-Hydroxykynurenamine => NH3 + H2O2 + Quinoline-4,6-diol | cytosol | 1.4.3.21, 1.4.3.4, 1.4.3.9 | NZ_AP017367_1_2337807_2335879 or NZ_AP017367_1_3913643_3914974 | -
Chloroacetaldehyde:NAD+ oxidoreductase | H2O + NAD + 2-Chloroethanal <=> 2 H+ + NADH + Chloroacetic acid | cytosol | 1.2.1.3, 1.1.1.70 | NZ_AP017367_1_1610147_1608759 or NZ_AP017367_1_2937653_2939086 or NZ_AP017367_1_3377048_3378463 or NZ_AP017367_1_3406301_3404772 or NZ_AP017367_1_834829_833447 | -
3-Methylbutanol:NAD(P) oxidoreductase | NAD + Isoamyl alcohol <=> H+ + NADH + 3-Methylbutanal | cytosol | 1.1.1.1 | NZ_AP017367_1_4647411_4644808 | -
Aldehyde:NAD+ oxidoreductase | H2O + NAD + Perillaldehyde <=> 2 H+ + NADH + Perillic acid | cytosol | 1.2.1.3, 1.1.1.70 | NZ_AP017367_1_1610147_1608759 or NZ_AP017367_1_2937653_2939086 or NZ_AP017367_1_3377048_3378463 or NZ_AP017367_1_3406301_3404772 or NZ_AP017367_1_834829_833447 | -
1-hydroxymethylnaphthalene:NAD+ oxidoreductase | NAD + 1-Naphthalenemethanol <=> H+ + NADH + 1-Naphthaldehyde | cytosol | 1.1.1.1 | NZ_AP017367_1_4647411_4644808 | -
(2-naphthyl)methanol:NAD+ oxidoreductase | NAD + (2-Naphthyl)methanol <=> H+ + NADH + 2-Naphthaldehyde | cytosol | 1.1.1.1 | NZ_AP017367_1_4647411_4644808 | -
Trichloroethanol:NAD+ oxidoreductase | H+ + NADH + Chloral hydrate => H2O + NAD + Trichloroethanol | cytosol | 1.1.1.1 | NZ_AP017367_1_4647411_4644808 | -
1-octanal dehydrogenase (NAD+) | H2O + NAD + octanal <=> 2 H+ + NADH + octanoate | cytosol | 1.2.1.3, 1.1.1.70 | NZ_AP017367_1_1610147_1608759 or NZ_AP017367_1_2937653_2939086 or NZ_AP017367_1_3377048_3378463 or NZ_AP017367_1_3406301_3404772 or NZ_AP017367_1_834829_833447 | -
fatty aldehyde dehydrogenase | H2O + NAD + 1-Octanal <=> 2 H+ + NADH + octanoate | cytosol | 1.2.1.3, 1.1.1.70 | NZ_AP017367_1_1610147_1608759 or NZ_AP017367_1_2937653_2939086 or NZ_AP017367_1_3377048_3378463 or NZ_AP017367_1_3406301_3404772 or NZ_AP017367_1_834829_833447 | -
alcophosphamide:NAD+ oxidoreductase | H+ + NADH + Aldophosphamide <=> NAD + Alcophosphamide | cytosol | 1.1.1.1 | NZ_AP017367_1_4647411_4644808 | -
2-phenyl-1,3-propanediol monocarbamate:NAD+ oxidoreductase | NAD + 2-Phenyl-1,3-propanediol monocarbamate <=> H+ + NADH + 3-Carbamoyl-2-phenylpropionaldehyde | cytosol | 1.1.1.1 | NZ_AP017367_1_4647411_4644808 | -
4-hydroxy-5-phenyltetrahydro-1,3-oxazin-2-one:NAD+ oxidoreductase | NAD + 4-Hydroxy-5-phenyltetrahydro-1,3-oxazin-2-one <=> H+ + NADH + 5-Phenyl-1,3-oxazinane-2,4-dione | cytosol | 1.1.1.1 | NZ_AP017367_1_4647411_4644808 | -
didemethylcitalopram:oxygen oxidoreductase(deaminating)(flavin-containing) | H2O + O2 + Didemethylcitalopram => NH3 + H2O2 + Citalopram aldehyde | cytosol | 1.4.3.21, 1.4.3.4, 1.4.3.9 | NZ_AP017367_1_2337807_2335879 or NZ_AP017367_1_3913643_3914974 | -
Citalopram:oxygen oxidoreductase(deaminating)(flavin-containing) | H2O + O2 + Citalopram => H2O2 + (CH3)2NH + Citalopram aldehyde | cytosol | 1.4.3.21, 1.4.3.4, 1.4.3.9 | NZ_AP017367_1_2337807_2335879 or NZ_AP017367_1_3913643_3914974 | -
Demethylcitalopram:oxygen oxidoreductase(deaminating)(flavin-containing) | H2O + O2 + Demethylcitalopram => H2O2 + Methanamine + Citalopram aldehyde | cytosol | 1.4.3.21, 1.4.3.4, 1.4.3.9 | NZ_AP017367_1_2337807_2335879 or NZ_AP017367_1_3913643_3914974 | -
trans-3-Chloro-2-propene-1-ol:NAD+ oxidoreductase | NAD + trans-3-Chloro-2-propene-1-ol <=> H+ + NADH + 3-Chloroallyl aldehyde | cytosol | 1.1.1.1 | NZ_AP017367_1_4647411_4644808 | -
cis-3-Chloro-2-propene-1-ol:NAD+ oxidoreductase | NAD + cis-3-Chloro-2-propene-1-ol <=> H+ + NADH + cis-3-Chloroallyl aldehyde | cytosol | 1.1.1.1 | NZ_AP017367_1_4647411_4644808 | -
3-Butyn-1-al:NAD+ oxidoreductase | H2O + NAD + 3-Butyn-1-al <=> 2 H+ + NADH + 3-Butynoate | cytosol | 1.2.1.3, 1.1.1.70 | NZ_AP017367_1_1610147_1608759 or NZ_AP017367_1_2937653_2939086 or NZ_AP017367_1_3377048_3378463 or NZ_AP017367_1_3406301_3404772 or NZ_AP017367_1_834829_833447 | -

Genes: NZ_AP017367_1_1610147_1608759, NZ_AP017367_1_2937659_2939098, NZ_AP017367_1_3377048_3378463, NZ_AP017367_1_3406301_3404772, NZ_AP017367_1_834829_833447, NZ_AP017367_1_2937653_2939086, NZ_AP017367_1_3377051_3378466, NZ_AP017367_1_4647411_4644808, NZ_AP017367_1_834844_833453, NZ_AP017367_1_2337807_2335879, NZ_AP017367_1_3913643_3914974, NZ_AP017367_1_1610186_1608744, NZ_AP017367_1_3377036_3378457

Subsystem: serotonin degradation